Purine synthesis in Escherichia coli P0304816 7
Subsystem of AGORA2 Escherichia coli P0304816 7, a genome-scale metabolic model of Escherichia coli P0304816 7, version 2.01. It holds 13 reactions and 12 genes.

- N6-(1,2-Dicarboxyethyl)-AMP ⇌ AMP + Fumarate in the cytosol. adenylsuccinate lyase (EC 4.3.2.2), encoded by ECP03048167_RS06135.
- (S)-2-[5-Amino-1-(5-phospho-D-ribosyl)imidazole-4-carboxamido]succinate ⇌ 5-Amino-1-(5-Phospho-D-ribosyl)imidazole-4-carboxamide + Fumarate in the cytosol. adenylosuccinate lyase (EC 4.3.2.2), encoded by ECP03048167_RS06135.
- 10-Formyltetrahydrofolate + 5-Amino-1-(5-Phospho-D-ribosyl)imidazole-4-carboxamide ⇌ 5-Formamido-1-(5-phospho-D-ribosyl)imidazole-4-carboxamide + 5,6,7,8-Tetrahydrofolate in the cytosol. Phosphoribosylaminoimidazolecarboxamide Formyltransferase (EC 2.1.2.3), encoded by 1116183.3.4393_12.peg.
- H2O + IMP ⇌ 5-Formamido-1-(5-phospho-D-ribosyl)imidazole-4-carboxamide in the cytosol. IMP Cyclohydrolase (EC 2.1.2.3, 3.5.4.10), encoded by 1116183.3.4393_12.peg.
- L-glutamine + H2O + 5-Phospho-alpha-D-ribose 1-diphosphate → L-glutamate + Diphosphate + 5-Phospho-beta-D-ribosylamine in the cytosol. Glutamine Phosphoribosyldiphosphate Amidotransferase (EC 2.4.2.14), encoded by 1116183.3.2452.peg.
- ATP + Glycine + 5-Phospho-beta-D-ribosylamine → ADP + N1-(5-Phospho-D-ribosyl)glycinamide + H+ + phosphate in the cytosol. phosphoribosylglycinamide synthetase (EC 6.3.4.13), encoded by 1116183.3.4392.peg.
- 10-Formyltetrahydrofolate + N1-(5-Phospho-D-ribosyl)glycinamide → N2-Formyl-N1-(5-phospho-D-ribosyl)glycinamide + H+ + 5,6,7,8-Tetrahydrofolate in the cytosol. phosphoribosylglycinamide formyltransferase, irreversible (EC 2.1.2.2), encoded by 1116183.3.1972_4.peg or 1116183.3.2695_3.peg.
- ATP + N2-Formyl-N1-(5-phospho-D-ribosyl)glycinamide + L-glutamine + H2O → ADP + 2-(Formamido)-N1-(5-phospho-D-ribosyl)acetamidine + L-glutamate + H+ + phosphate in the cytosol. Phosphoribosylformylglycinamidine Synthase (EC 6.3.5.3), encoded by 1116183.3.2756_5_6.peg or 1116183.3.2756_5_6.peg.
- ATP + 2-(Formamido)-N1-(5-phospho-D-ribosyl)acetamidine → ADP + 5-amino-1-(5-phospho-D-ribosyl)imidazole + 2 H+ + phosphate in the cytosol. phosphoribosylaminoimidazole synthase (EC 6.3.3.1), encoded by 1116183.3.2694_8.peg.
- 5-amino-1-(5-phospho-D-ribosyl)imidazole + ATP + Bicarbonate → 5-amino-1-(5-phospho-D-ribosyl)imidazole-4-carboxylate + ADP + H+ + phosphate in the cytosol. Phosphoribosylaminoimidazole carboxylase (EC 4.1.1.21), encoded by 1116183.3.537_9.peg.
- 5-amino-1-(5-phospho-D-ribosyl)imidazole-4-carboxylate + L-aspartate + ATP → (S)-2-[5-Amino-1-(5-phospho-D-ribosyl)imidazole-4-carboxamido]succinate + ADP + H+ + phosphate in the cytosol. phosphoribosylaminoimidazolesuccinocarboxamide synthase (EC 6.3.2.6), encoded by 1116183.3.2669_10.peg.
- ATP + Formate + N1-(5-Phospho-D-ribosyl)glycinamide → ADP + N2-Formyl-N1-(5-phospho-D-ribosyl)glycinamide + H+ + phosphate in the cytosol. GAR transformylase-T (EC 2.1.2.-), encoded by ECP03048167_RS10010.
- ATP + Inosine → ADP + H+ + IMP in the cytosol. Insosine Kinase (EC 2.7.1.73), encoded by ECP03048167_RS02400.